Path2Models BMID000000142506: Lysine degradation
Organism: Neisseria meningitidis serogroup B (strain G2136)
2 reactions and 2 genes.
The model assigns no subsystems; reactions are grouped by the KEGG pathway of their KEGG reaction, so a group may be only a fragment of its pathway. Arrows are two-way because the pipeline did not curate directions.

1. 2-Oxoadipate:lipoamde 2-oxidoreductase(decarboxylating and acceptor-succinylating) (MNXR48472_i), EC 1.2.4.2
   2 H(+) + 2-oxoadipate(2-) + Enzyme N6-(lipoyl)lysine <=> CO(2) + [Dihydrolipoyllysine-residue succinyltransferase] S-glutaryldihydrolipoyllysine  (intracellular)
   Genes: NMBG2136_0926
   KEGG R01940

2. Glutaryl-CoA:dihydrolipoamide S-succinyltransferase (MNXR15077_i), EC 2.3.1.61
   dihydrolipoylprotein + glutaryl-CoA(5-) <=> CoA + [Dihydrolipoyllysine-residue succinyltransferase] S-glutaryldihydrolipoyllysine  (intracellular)
   Genes: NMBG2136_0927
   KEGG R02571

Genes: NMBG2136_0926, NMBG2136_0927